AGORA 1.03 Micrococcus luteus NCTC 2665: Lipopolysaccharide biosynthesis
Organism: Micrococcus luteus NCTC 2665
29 reactions and 1 gene.

1. 3-Deoxy-D-manno-octulosonate synthase
   D-Arabinose + pyruvate -> 3-Deoxy-D-manno-2-octulosonate  (cytosol)
   Genes: unknown gene

2. 3-deoxy-manno-octulosonate cytidylyltransferase, EC 2.7.7.38
   CTP + 3-Deoxy-D-manno-2-octulosonate -> CMP-3-deoxy-D-manno-octulosonate + Diphosphate  (cytosol)
   Genes: g.1629.peg.1110

3. 3-deoxy-D-manno-octulosonic acid transferase
   CMP-3-deoxy-D-manno-octulosonate + KDO-lipid IV(A) <-> CMP + proton + KDO(2)-lipid IV(A)  (cytosol)
   Genes: unknown gene

4. Endotoxin Synthesis (lauroyl transferase), EC 2.3.1.241
   Dodecanoyl-ACP (n-C12:0ACP) + KDO(2)-lipid IV(A) -> acyl carrier protein + KDO(2)-lipid IV(A) with laurate  (cytosol)
   Genes: unknown gene

5. Endotoxin Synthesis (myristoyl transferase), EC 2.3.1.243
   KDO(2)-lipid IV(A) with laurate + Myristoyl-ACP (n-C14:0ACP) -> acyl carrier protein + KDO(2)-lipid (A)  (cytosol)
   Genes: unknown gene

6. heptosyltransferase I (LPS core synthesis), EC 2.4
   ADP-L-glycero-D-manno-heptose + KDO(2)-lipid (A) -> ADP + proton + heptosyl-kdo2-lipidA  (cytosol)
   Genes: unknown gene

7. heptosyltransferase II (LPS core synthesis), EC 2
   ADP-L-glycero-D-manno-heptose + heptosyl-kdo2-lipidA -> ADP + proton + heptosyl-heptosyl-kdo2-lipidA  (cytosol)
   Genes: unknown gene

8. LPS heptose kinase I (LPS core synthesis)
   ATP + heptosyl-heptosyl-kdo2-lipidA -> ADP + proton + phospho-heptosyl-heptosyl-kdo2-lipidA  (cytosol)
   Genes: unknown gene

9. heptosyltransferase III (LPS core synthesis)
   ADP-L-glycero-D-manno-heptose + phospho-heptosyl-heptosyl-kdo2-lipidA -> ADP + proton + heptosyl-phospho-heptosyl-heptosyl-kdo2-lipidA  (cytosol)
   Genes: unknown gene

10. LPS heptose kinase II (LPS core synthesis)
   ATP + heptosyl-phospho-heptosyl-heptosyl-kdo2-lipidA -> ADP + proton + phospho-heptosyl-phospho-heptosyl-heptosyl-kdo2-lipidA  (cytosol)
   Genes: unknown gene

11. 3-deoxy-D-manno-octulosonic acid transferase III (LPS core biosynthesis)
   CMP-3-deoxy-D-manno-octulosonate + phospho-heptosyl-phospho-heptosyl-heptosyl-kdo2-lipidA -> CMP + proton + kdo-phospho-heptosyl-phospho-heptosyl-heptosyl-kdo2-lipidA  (cytosol)
   Genes: unknown gene

12. rhamnosyltransferase I (LPS core biosynthesis)
   dTDP-L-rhamnose + kdo-phospho-heptosyl-phospho-heptosyl-heptosyl-kdo2-lipidA -> dTDP + proton + inner core oligosaccharide lipid A (E coli)  (cytosol)
   Genes: unknown gene

13. glucosyltransferase I (LPS core synthesis)
   inner core oligosaccharide lipid A (E coli) + UDPglucose -> glucosyl-inner core oligosaccharide lipid A + proton + UDP  (cytosol)
   Genes: unknown gene

14. galactosyltransferase I (LPS core synthesis)
   glucosyl-inner core oligosaccharide lipid A + UDPglucose -> galactosyl-glucosyl-inner core oligosaccharide lipid A + proton + UDP  (cytosol)
   Genes: unknown gene

15. glucosyltransferase II (LPS core synthesis)
   galactosyl-glucosyl-inner core oligosaccharide lipid A + UDPglucose -> glucosyl-galactosyl-glucosyl-inner core oligosaccharide lipid A + proton + UDP  (cytosol)
   Genes: unknown gene

16. glucosyltransferase III (LPS core synthesis)
   glucosyl-galactosyl-glucosyl-inner core oligosaccharide lipid A + UDPglucose -> glucosyl-glucosyl-galactosyl-glucosyl-inner core oligosaccharide lipid A + proton + UDP  (cytosol)
   Genes: unknown gene

17. heptosyltransferase IV (LPS core synthesis), EC 2.4.1.56
   ADP-L-glycero-D-manno-heptose + glucosyl-glucosyl-galactosyl-glucosyl-inner core oligosaccharide lipid A -> ADP + core oligosaccharide lipid A + proton  (cytosol)
   Genes: unknown gene

18. 3-deoxy-D-manno-octulosonic acid transferase, EC 2.4.99.12
   CMP-3-deoxy-D-manno-octulosonate + 2,3,23-Tetrakis(beta-hydroxymyristoyl)-D-glucosaminyl-1,6-beta-D-glucosamine 1,4-bisphosphate -> CMP + proton + KDO-lipid IV(A)  (cytosol)
   Genes: unknown gene

19. sedoheptulose 7-phosphate isomerase (reversible)
   Sedoheptulose 7-phosphate <-> D-Glycero-D-manno-heptose 7-phosphate  (cytosol)
   Genes: unknown gene

20. D-glycero-D-manno-heptose 7-phosphate kinase
   ATP + D-Glycero-D-manno-heptose 7-phosphate -> ADP + D-Glycero-D-manno-heptose 1,7-bisphosphate + proton  (cytosol)
   Genes: unknown gene

21. D-glycero-D-manno-heptose 1,7-bisphosphate phosphatase
   D-Glycero-D-manno-heptose 1,7-bisphosphate + Water -> D-Glycero-D-manno-heptose 1-phosphate + hydrogenphosphate  (cytosol)
   Genes: unknown gene

22. D-glycero-D-manno-hepose 1-phosphate adenyltransferase, EC 2.7.7.70
   ATP + D-Glycero-D-manno-heptose 1-phosphate + proton -> ADP-D-glycero-D-manno-heptose + Diphosphate  (cytosol)
   Genes: unknown gene

23. ADP-D-glycero-D-manno-heptose epimerase, EC 5.1.3.20
   ADP-D-glycero-D-manno-heptose -> ADP-L-glycero-D-manno-heptose  (cytosol)
   Genes: unknown gene

24. dTDP-4-dehydrorhamnose reductase, reversible
   dTDP-4-dehydro-6-deoxy-L-mannose(2-) + proton + Nicotinamide adenine dinucleotide phosphate - reduced <-> dTDP-L-rhamnose + Nicotinamide adenine dinucleotide phosphate  (cytosol)
   Genes: unknown gene

25. UDP-3-O-acetylglucosamine deacetylase, EC 3.5.1.108
   Water + UDP-3-O-(3-hydroxytetradecanoyl)-N-acetylglucosamine -> acetate + UDP-3-O-(3-hydroxytetradecanoyl)-D-glucosamine  (cytosol)
   Genes: unknown gene

26. UDP-3-O-(3-hydroxymyristoyl)glucosamine acyltransferase, EC 2.3.1.191
   (R)-3-Hydroxytetradecanoyl-[acyl-carrier protein] + UDP-3-O-(3-hydroxytetradecanoyl)-D-glucosamine -> acyl carrier protein + proton + UDP-2,3-bis(3-hydroxytetradecanoyl)glucosamine  (cytosol)
   Genes: unknown gene

27. Lipid A disaccaride synthase, EC 2.4.1.182
   2,3-Bis(3-hydroxytetradecanoyl)-beta-D-glucosaminyl 1-phosphate + UDP-2,3-bis(3-hydroxytetradecanoyl)glucosamine -> proton + Lipid A Disaccharide + UDP  (cytosol)
   Genes: unknown gene

28. Tetraacyldisaccharide 4kinase, EC 2.7.1.130
   ATP + Lipid A Disaccharide -> ADP + proton + 2,3,23-Tetrakis(beta-hydroxymyristoyl)-D-glucosaminyl-1,6-beta-D-glucosamine 1,4-bisphosphate  (cytosol)
   Genes: unknown gene

29. UDP-sugar hydrolase, EC 3.6.1.54
   Water + UDP-2,3-bis(3-hydroxytetradecanoyl)glucosamine -> 2 proton + 2,3-Bis(3-hydroxytetradecanoyl)-beta-D-glucosaminyl 1-phosphate + UMP  (cytosol)
   Genes: unknown gene